Pathway: Selenocompound metabolism - Thermoanaerobacter sp. RKWS2
KEGG pathway thez00450
Organism: Thermoanaerobacter sp. RKWS2 (Prokaryotes > Bacteria > Clostridia > Thermoanaerobacter)
Genes are placed on KEGG's reference pathway by orthology. The organism may not use every step.
Only part of this genome's gene assignments is listed here.
Class: Metabolism > Metabolism of other amino acids

[Reactions]
  L-Selenocysteine => L-Alanine + Hydrogen selenide. L-Selenocysteine + Reduced acceptor <=> Hydrogen selenide + L-Alanine + Acceptor (R03599, EC 4.4.1.16). Catalysed by cysteine desulfurase / selenocysteine lyase: OEI98_000393.
  L-Selenocystathionine => Selenohomocysteine. L-Selenocystathionine + H2O <=> Selenohomocysteine + Ammonia + Pyruvate (R04941, EC 4.4.1.13). Catalysed by cysteine-S-conjugate beta-lyase: OEI98_000280.
  L-Selenomethionine => Selenomethionyl-tRNA(Met). ATP + L-Selenomethionine + tRNA(Met) <=> AMP + Diphosphate + Selenomethionyl-tRNA(Met) (R04773, EC 6.1.1.10). Catalysed by methionyl-tRNA synthetase: metG (OEI98_000128).
